1358.1413 (emmamglass/ProbioticsAndWomensHealth): Pentose and glucuronate interconversions
Organism: Lactococcus lactis
12 reactions and 10 genes.
The model file names no subsystems; reactions are grouped by the subsystem or pathway that their identifiers have in BiGG, VMH, KEGG or MetaCyc, so a group may be only a fragment of its pathway.
Gene identifiers with a prefix, such as llj:LG36_1583, appear to be sequence matches in KEGG and can belong to other species.

1. D-mannonate hydro-lyase, EC 4.2.1.8
   D-Mannonate → 2-keto-3-deoxygluconate + H2O  (cytosol)
   Genes: llj:LG36_1583

2. D-Mannonate:NAD+ 5-oxidoreductase, EC 1.1.1.57
   D-Mannonate + NAD ⇌ D-Fructuronate + NADH + H+  (cytosol)
   Genes: lls:lilo_1558

3. D-glucuronate aldose-ketose-isomerase, EC 5.3.1.12
   beta-D-Glucuronic acid ⇌ D-Fructuronate  (cytosol)
   Genes: lla:L0019

4. D-xylose aldose-ketose-isomerase, EC 5.3.1.5
   alpha-D-Xylose ⇌ D-Lyxulose  (cytosol)
   Genes: llk:LLKF_1629

5. Xylulokinase, EC 2.7.1.17
   ATP + D-Lyxulose ⇌ ADP + H+ + D-Xylulose5-phosphate  (cytosol)
   Genes: lla:L0231

6. L-ribulose-5-phosphate 4-epimerase, EC 5.1.3.4
   L-ribulose-5-phosphate ⇌ D-Xylulose5-phosphate  (cytosol)
   Genes: llj:LG36_0873

7. ATP:D-ribulose 5-phosphotransferase, EC 2.7.1.16
   alpha-D-Ribulose + ATP ⇌ ADP + H+ + D-Ribulose5-phosphate  (cytosol)
   Genes: lpl:lp_3556

8. L-Arabinose aldose-ketose-isomerase, EC 5.3.1.4
   alpha-L-Arabinose ⇌ L-Ribulose  (cytosol)
   Genes: llj:LG36_0874

9. ATP:L-ribulose 5-phosphotransferase, EC 2.7.1.16
   L-Ribulose + ATP ⇌ L-ribulose-5-phosphate + ADP + H+  (cytosol)
   Genes: lpl:lp_3556

10. D-Galacturonate aldose-ketose-isomerase, EC 5.3.1.12
   galacturonate ⇌ D-Tagaturonate  (cytosol)
   Genes: lla:L0019

11. D-xylose:NADP+ 1-oxidoreductase, EC 1.1.1.179
   beta-D-Xylose + NADP ⇌ D-Xylonolactone + NADPH + H+  (cytosol)
   Genes: pkb:B4V02_20495

12. GALU, EC 2.7.7.9
   UTP + Glucose-1-phosphate ⇌ PPi + UDP-glucose  (cytosol)
   Genes: lls:lilo_1313